One subsystem of 1950478.0 (lanl/friendlyNets), a genome-scale metabolic model of Bacteroidales bacterium UBA3290: 19 reactions and 29 genes.
The model file names no subsystems; reactions are grouped by the subsystem or pathway that their identifiers have in BiGG, VMH, KEGG or MetaCyc, so a group may be only a fragment of its pathway.

1. ATP:L-aspartate 4-phosphotransferase, EC 2.7.2.4
   ATP + L-Aspartate ⇌ 4-Phospho-L-aspartate + ADP  (cytosol)
   Genes: MDA3821410.1 or MDA3822485.1

2. L-Aspartate-4-semialdehyde:NADP+ oxidoreductase (phosphorylating), EC 1.2.1.11
   NADPH + H+ + 4-Phospho-L-aspartate → NADP + Phosphate + L-Aspartate4-semialdehyde  (cytosol)
   Genes: MDA3821473.1 or MDA3822846.1

3. O-phospho-L-serine phosphohydrolase, EC 3.1.3.3
   phosphoserine + H2O → Phosphate + L-Serine  (cytosol)
   Genes: MDA3823340.1

4. L-serine ammonia-lyase, EC 4.2.1.13, 4.3.1.17, 4.3.1.19
   L-Serine → NH3 + Pyruvate  (cytosol)
   Genes: MDA3823943.1 and MDA3823943.1

5. 5,10-Methylenetetrahydrofolate:glycine hydroxymethyltransferase, EC 2.1.2.1
   H2O + Glycine + 5-10-Methylenetetrahydrofolate ⇌ Tetrahydrofolate + L-Serine  (cytosol)
   Genes: MDA3821436.1 or MDA3824309.1 or MDA3821913.1

6. L-serine hydro-lyase [adding 1-C-(indol-3-yl)glycerol 3-phosphate; L-tryptophan and glyceraldehyde-3-phosphate-forming], EC 4.2.1.20
   L-Serine + Indoleglycerol phosphate → H2O + L-Tryptophan + Glyceraldehyde3-phosphate  (cytosol)
   Genes: MDA3823157.1 and MDA3823156.1

7. S-aminomethyldihydrolipoylprotein:(6S)-tetrahydrofolate aminomethyltransferase (ammonia-forming), EC 2.1.2.10
   Tetrahydrofolate + S-Aminomethyldihydrolipoylprotein → NH3 + 5-10-Methylenetetrahydrofolate + Dihydrolipolprotein  (cytosol)
   Genes: MDA3822613.1

8. dihydrolipoylprotein:NAD+ oxidoreductase, EC 1.8.1.4
   Dihydrolipolprotein + NAD ⇌ Lipoylprotein + NADH + H+  (cytosol)
   Genes: MDA3822126.1

9. glycine:lipoylprotein oxidoreductase (decarboxylating and acceptor-aminomethylating), EC 1.4.4.2
   Glycine + H+ + Lipoylprotein → S-Aminomethyldihydrolipoylprotein + CO2  (cytosol)
   Genes: MDA3821599.1 or MDA3823447.1 or MDA3823714.1

10. O-phospho-L-homoserine phosphate-lyase (adding water;L-threonine-forming), EC 4.2.3.1, 4.2.99.2
   O-Phospho-L-homoserine + H2O → Phosphate + L-Threonine  (cytosol)
   Genes: MDA3823918.1

11. L-Threonine:NAD+ oxidoreductase, EC 1.1.1.103
   NAD + L-Threonine ⇌ L-2-Amino-acetoacetate + NADH + H+  (cytosol)
   Genes: MDA3821747.1

12. L-threonine acetaldehyde-lyase (glycine-forming), EC 4.1.2.5
   L-Threonine ⇌ Glycine + Acetaldehyde  (cytosol)
   Genes: MDA3821038.1

13. L-Allothreonine acetaldehyde-lyase, EC 4.1.2.48, 4.1.2.49, 4.1.2.5
   L-Allothreonine ⇌ Glycine + Acetaldehyde  (cytosol)
   Genes: MDA3821038.1

14. Acetyl-CoA:glycine C-acetyltransferase, EC 2.3.1.29
   Acetyl-CoA + Glycine → CoA + L-2-Amino-acetoacetate  (cytosol)
   Genes: MDA3821746.1

15. Succinyl-CoA:glycine C-succinyl-transferase(decarboxylating), EC 2.3.1.37
   Glycine + H+ + Succinyl-CoA → CoA + CO2 + 5-Aminolevulinate  (cytosol)

16. 3-Phospho-D-glycerate:NAD+ 2-oxidoreductase, EC 1.1.1.95
   NAD + 3-Phosphoglycerate ⇌ 3-Phosphonooxypyruvate + NADH + H+  (cytosol)
   Genes: MDA3823120.1 or MDA3823592.1

17. 3-Phosphoserine:2-oxoglutarate aminotransferase, EC 2.6.1.52
   2-Oxoglutarate + phosphoserine ⇌ L-Glutamate + 3-Phosphonooxypyruvate  (cytosol)
   Genes: MDA3823593.1

18. L-cystathionine cysteine-lyase (deaminating; 2-oxobutanoate-forming), EC 4.4.1.1
   Cystathionine + H2O → NH3 + L-Cysteine + 2-Oxobutyrate  (cytosol)
   Genes: MDA3823041.1

19. choline dehydrogenase, EC 1.1.1.1
   NAD + Choline ⇌ Betaine aldehyde + NADH + H+  (cytosol)
   Genes: MDA3821900.1 or MDA3821302.1 or MDA3823332.1 or MDA3824282.1 or MDA3822232.1

Subsystem: Glycine, serine and threonine metabolism